Metabolic pathways - Mesomycoplasma lagogenitalium
KEGG pathway mlag01100
Organism: Mesomycoplasma lagogenitalium (Prokaryotes > Bacteria > Mycoplasmatota > Mesomycoplasma)
Projected from a reference pathway through KEGG orthologs, so not all of it need apply to this organism.
Only part of this genome's gene assignments is listed here.
Class: Pathway map

[Glycolysis (Embden-Meyerhof pathway), glucose => pyruvate (module M00001, complete in this genome)]
Step 1: alpha-D-Glucose <=> alpha-D-Glucose 6-phosphate. Reaction R01786 or R02189 or R09085.
Step 2: alpha-D-Glucose 6-phosphate <=> D-Fructose 6-phosphate. Reaction R13199.
Step 3: D-Fructose 6-phosphate <=> D-Fructose 1,6-bisphosphate. ATP + D-Fructose 6-phosphate <=> ADP + D-Fructose 1,6-bisphosphate (R00756, EC 2.7.1.11). Catalysed by 6-phosphofructokinase 1: pfkA (QEG99_01270).
Step 4: D-Fructose 1,6-bisphosphate <=> Glycerone phosphate + D-Glyceraldehyde 3-phosphate (R01068, EC 4.1.2.13). Catalysed by fructose-bisphosphate aldolase, class II: fba (QEG99_00360).
Step 5: Glycerone phosphate <=> D-Glyceraldehyde 3-phosphate. D-Glyceraldehyde 3-phosphate <=> Glycerone phosphate (R01015, EC 5.3.1.1). Catalysed by triosephosphate isomerase (TIM): tpiA (QEG99_01030).
Step 6: D-Glyceraldehyde 3-phosphate <=> 3-Phospho-D-glyceroyl phosphate. D-Glyceraldehyde 3-phosphate + Orthophosphate + NAD+ <=> 3-Phospho-D-glyceroyl phosphate + NADH + H+ (R01061, EC 1.2.1.12). Catalysed by glyceraldehyde 3-phosphate dehydrogenase (phosphorylating): gap (QEG99_02755).
Step 7: 3-Phospho-D-glyceroyl phosphate <=> 3-Phospho-D-glycerate. Reaction R01512.
Step 8: 3-Phospho-D-glycerate <=> 2-Phospho-D-glycerate. 2-Phospho-D-glycerate <=> 3-Phospho-D-glycerate (R01518, EC 5.4.2.12). Catalysed by 2,3-bisphosphoglycerate-independent phosphoglycerate mutase: gpmI (QEG99_00215).
Step 9: 2-Phospho-D-glycerate <=> Phosphoenolpyruvate. 2-Phospho-D-glycerate <=> Phosphoenolpyruvate + H2O (R00658, EC 4.2.1.11). Catalysed by enolase 1/2/3: eno (QEG99_04010).
Step 10: Phosphoenolpyruvate <=> Pyruvate. ATP + Pyruvate <=> ADP + Phosphoenolpyruvate (R00200, EC 2.7.1.40). Catalysed by pyruvate kinase: pyk (QEG99_01790).

[Further reactions]
* D-Erythrose 4-phosphate + Glycerone phosphate <=> Sedoheptulose 1,7-bisphosphate. Sedoheptulose 1,7-bisphosphate <=> Glycerone phosphate + D-Erythrose 4-phosphate (R01829, EC 4.1.2.13). Catalysed by fructose-bisphosphate aldolase, class II: fba.
* D-Ribose 5-phosphate <=> D-Ribulose 5-phosphate (R01056, EC 5.3.1.6). Catalysed by ribose 5-phosphate isomerase B: rpiB (QEG99_00730).
* D-Xylulose 5-phosphate <=> D-Ribulose 5-phosphate. D-Ribulose 5-phosphate <=> D-Xylulose 5-phosphate (R01529, EC 5.1.3.1). Catalysed by ribulose-phosphate 3-epimerase: QEG99_01675.
* L-Methionine <=> S-Adenosyl-L-methionine. Orthophosphate + Diphosphate + S-Adenosyl-L-methionine <=> ATP + L-Methionine + H2O (R00177, EC 2.5.1.6). Catalysed by S-adenosylmethionine synthetase: metK (QEG99_00575).
* Glycine <=> L-Serine. 5,10-Methylenetetrahydrofolate + Glycine + H2O <=> Tetrahydrofolate + L-Serine (R00945, EC 2.1.2.1). Catalysed by glycine hydroxymethyltransferase: glyA (QEG99_01945).
* L-Glutamate <=> L-Glutamyl-tRNA(Glu). tRNA(Glu) + L-Glutamate + ATP <=> L-Glutamyl-tRNA(Glu) + Diphosphate + AMP (R05578, EC 6.1.1.24). Catalysed by nondiscriminating glutamyl-tRNA synthetase: gltX (QEG99_00130).
* Glycine <=> Ammonia. Glycine + Tetrahydrofolate + NAD+ <=> 5,10-Methylenetetrahydrofolate + Ammonia + CO2 + NADH + H+ (R01221, EC 1.4.1.27). Catalysed by dihydrolipoyl dehydrogenase: lpdA (QEG99_00980).
* Guanosine <=> alpha-D-Ribose 1-phosphate. Guanosine + Orthophosphate <=> Guanine + alpha-D-Ribose 1-phosphate (R02147, EC 2.4.2.1). Catalysed by purine-nucleoside phosphorylase: deoD (QEG99_00815).
* Riboflavin <=> FMN. ATP + Riboflavin <=> ADP + FMN (R00549, EC 2.7.1.26). Catalysed by riboflavin kinase / FMN adenylyltransferase: QEG99_02715.
* FMN <=> FAD. ATP + FMN <=> Diphosphate + FAD (R00161, EC 2.7.7.2). Catalysed by riboflavin kinase / FMN adenylyltransferase: QEG99_02715.
* Adenylyl-[sulfur-carrier protein] <=> Thiocarboxy-[sulfur-carrier protein]. [Enzyme]-S-sulfanylcysteine + Adenylyl-[sulfur-carrier protein] + Reduced acceptor <=> AMP + Thiocarboxy-[sulfur-carrier protein] + [Enzyme]-cysteine + Acceptor (R07461, EC 2.8.1.4). Catalysed by tRNA uracil 4-sulfurtransferase: thiI (QEG99_04285).
* Deamino-NAD+ <=> NAD+. ATP + Deamino-NAD+ + Ammonia <=> AMP + Diphosphate + NAD+ (R00189, EC 6.3.1.5). Catalysed by NAD+ synthase: nadE (QEG99_02300).
* Enzyme N6-(dihydrolipoyl)lysine <=> Enzyme N6-(lipoyl)lysine. Enzyme N6-(dihydrolipoyl)lysine + NAD+ <=> Enzyme N6-(lipoyl)lysine + NADH + H+ (R07618, EC 1.8.1.4). Catalysed by dihydrolipoyl dehydrogenase: lpdA.
* Acetate <=> Acetyl phosphate. ATP + Acetate <=> ADP + Acetyl phosphate (R00315, EC 2.7.2.1). Catalysed by acetate kinase: QEG99_02370.
* D-Glucose 1-phosphate <=> UDP-glucose. UTP + D-Glucose 1-phosphate <=> Diphosphate + UDP-glucose (R00289, EC 2.7.7.9). Catalysed by UTP--glucose-1-phosphate uridylyltransferase: QEG99_04040.
* Inosine <=> Hypoxanthine. Inosine + Orthophosphate <=> Hypoxanthine + alpha-D-Ribose 1-phosphate (R01863, EC 2.4.2.1). Catalysed by purine-nucleoside phosphorylase: deoD.
* Thiamin monophosphate <=> Thiamine. Thiamin monophosphate + H2O <=> Thiamine + Orthophosphate (R02135, EC 3.1.3.100). Catalysed by ribosome biogenesis GTPase / thiamine phosphate phosphatase: rsgA (QEG99_03695).
* dTMP <=> dTDP. ATP + dTMP <=> ADP + dTDP (R02094, EC 2.7.4.9). Catalysed by dTMP kinase: tmk (QEG99_02455).
* Ascorbate <=> L-Ascorbate 6-phosphate. Protein N(pi)-phospho-L-histidine + Ascorbate <=> Protein histidine + L-Ascorbate 6-phosphate (R07671, EC 2.7.1.194). Catalysed by ascorbate PTS system EIIC component: QEG99_02935.
* L-Ribulose 5-phosphate <=> D-Xylulose 5-phosphate (R05850, EC 5.1.3.4). Catalysed by L-ribulose-5-phosphate 4-epimerase: QEG99_02960.
* GMP <=> GDP. ATP + GMP <=> ADP + GDP (R00332, EC 2.7.4.8). Catalysed by guanylate kinase: gmk (QEG99_03680).
* UMP <=> UDP. ATP + UMP <=> ADP + UDP (R00158, EC 2.7.4.22). Catalysed by uridylate kinase: pyrH (QEG99_02860).
* Dihydrolipoylprotein <=> Lipoylprotein. Dihydrolipoylprotein + NAD+ <=> Lipoylprotein + NADH + H+ (R03815, EC 1.8.1.4). Catalysed by dihydrolipoyl dehydrogenase: lpdA.
* UDP-alpha-D-galactose <=> UDP-glucose. UDP-glucose <=> UDP-alpha-D-galactose (R00291, EC 5.1.3.2). Catalysed by UDP-glucose 4-epimerase: galE (QEG99_04045).
* 2-Oxoadipate <=> Glutaryl-CoA. 2-Oxoadipate + CoA + NAD+ <=> Glutaryl-CoA + CO2 + NADH + H+ (R01933, EC 1.2.1.-). Catalysed by dihydrolipoyl dehydrogenase: lpdA.
* Octanoic acid <=> [Lipoyl-carrier protein E2]-N6-octanoyl-L-lysine. ATP + Octanoic acid + Lipoyl-carrier protein E2 <=> [Lipoyl-carrier protein E2]-N6-octanoyl-L-lysine + AMP + Diphosphate (R12429, EC 6.3.1.20). Catalysed by lipoate---protein ligase: QEG99_00400.
* Pyruvate <=> Acetyl-CoA. Pyruvate + CoA + NAD+ <=> Acetyl-CoA + CO2 + NADH + H+ (R00209, EC 1.2.1.104). Catalysed by pyruvate dehydrogenase E1 component subunit alpha: pdhA (QEG99_00965); dihydrolipoyl dehydrogenase: lpdA.
* Phosphoenolpyruvate <=> Pyruvate. Nucleoside triphosphate + Pyruvate <=> NDP + Phosphoenolpyruvate (R02320, EC 2.7.1.40). Catalysed by pyruvate kinase: pyk.
* 2-Oxoglutarate <=> Succinyl-CoA. 2-Oxoglutarate + CoA + NAD+ <=> Succinyl-CoA + CO2 + NADH + H+ (R08549, EC 1.2.1.105). Catalysed by dihydrolipoyl dehydrogenase: lpdA.
* GDP <=> GTP. GTP + Pyruvate <=> GDP + Phosphoenolpyruvate (R00430, EC 2.7.1.40). Catalysed by pyruvate kinase: pyk.
* Guanine <=> GMP. GMP + Diphosphate <=> Guanine + 5-Phospho-alpha-D-ribose 1-diphosphate (R01229, EC 2.4.2.8). Catalysed by hypoxanthine phosphoribosyltransferase: hpt (QEG99_01705).
* Xanthine <=> Xanthosine 5'-phosphate. Xanthosine 5'-phosphate + Diphosphate <=> Xanthine + 5-Phospho-alpha-D-ribose 1-diphosphate (R02142, EC 2.4.2.8). Catalysed by hypoxanthine phosphoribosyltransferase: hpt.
* Xanthosine <=> Xanthine. Xanthosine + Orthophosphate <=> Xanthine + alpha-D-Ribose 1-phosphate (R02297, EC 2.4.2.1). Catalysed by purine-nucleoside phosphorylase: deoD.
* Deoxyguanosine <=> Guanine. Deoxyguanosine + Orthophosphate <=> Guanine + 2-Deoxy-D-ribose 1-phosphate (R01969, EC 2.4.2.1). Catalysed by purine-nucleoside phosphorylase: deoD.
* Tetrahydrofolate <=> 10-Formyltetrahydrofolate. L-Methionyl-tRNA + 10-Formyltetrahydrofolate <=> Tetrahydrofolate + N-Formylmethionyl-tRNA (R03940, EC 2.1.2.9). Catalysed by methionyl-tRNA formyltransferase: fmt (QEG99_00290).
* Adenosine <=> Adenine. Adenosine + Orthophosphate <=> Adenine + alpha-D-Ribose 1-phosphate (R01561, EC 2.4.2.1). Catalysed by purine-nucleoside phosphorylase: deoD.
* dATP <=> dADP. dATP + Pyruvate <=> dADP + Phosphoenolpyruvate (R01138, EC 2.7.1.40). Catalysed by pyruvate kinase: pyk.
* Deoxyadenosine <=> Adenine. Deoxyadenosine + Orthophosphate <=> Adenine + 2-Deoxy-D-ribose 1-phosphate (R02557, EC 2.4.2.1). Catalysed by purine-nucleoside phosphorylase: deoD.
* Hypoxanthine <=> Deoxyinosine. Deoxyinosine + Orthophosphate <=> Hypoxanthine + 2-Deoxy-D-ribose 1-phosphate (R02748, EC 2.4.2.1). Catalysed by purine-nucleoside phosphorylase: deoD.
* IMP <=> Hypoxanthine. IMP + Diphosphate <=> Hypoxanthine + 5-Phospho-alpha-D-ribose 1-diphosphate (R01132, EC 2.4.2.8). Catalysed by hypoxanthine phosphoribosyltransferase: hpt.
* D-Fructose 1-phosphate <=> Glycerone phosphate. D-Fructose 1-phosphate <=> Glycerone phosphate + D-Glyceraldehyde (R02568, EC 4.1.2.13). Catalysed by fructose-bisphosphate aldolase, class II: fba.
* D-Fructose <=> D-Fructose 1-phosphate. Protein N(pi)-phospho-L-histidine + D-Fructose <=> Protein histidine + D-Fructose 1-phosphate (R03232, EC 2.7.1.202). Catalysed by fructose PTS system EIIBC or EIIC component: QEG99_01295.
* Cytidine <=> Uridine. Cytidine + H2O <=> Uridine + Ammonia (R01878, EC 3.5.4.5). Catalysed by cytidine deaminase: cdd (QEG99_01855).
* CDP <=> CMP. ATP + CMP <=> ADP + CDP (R00512, EC 2.7.4.25). Catalysed by CMP/dCMP kinase: cmk (QEG99_03180).
* dUDP <=> dUMP. ATP + dUMP <=> ADP + dUDP (R02098, EC 2.7.4.9). Catalysed by dTMP kinase: tmk.
* dUMP <=> dCMP. dCMP + H2O <=> dUMP + Ammonia (R01663, EC 3.5.4.12). Catalysed by dCMP deaminase: QEG99_03660.
* L-Serine <=> 5,10-Methylenetetrahydromethanopterin. L-Serine + 5,6,7,8-Tetrahydromethanopterin <=> 5,10-Methylenetetrahydromethanopterin + Glycine + H2O (R09099, EC 2.1.2.1). Catalysed by glycine hydroxymethyltransferase: glyA.
* alpha-D-Ribose 1-phosphate <=> D-Ribose 5-phosphate (R01057, EC 5.4.2.7). Catalysed by phosphopentomutase: QEG99_02360.
* UMP <=> Uracil. UMP + Diphosphate <=> Uracil + 5-Phospho-alpha-D-ribose 1-diphosphate (R00966, EC 2.4.2.9). Catalysed by uracil phosphoribosyltransferase: upp (QEG99_00830).
* Thiamin diphosphate <=> Thiamin monophosphate. Thiamin diphosphate + H2O <=> Thiamin monophosphate + Orthophosphate (R00615, EC 3.6.1.-). Catalysed by ribosome biogenesis GTPase / thiamine phosphate phosphatase: rsgA.
* Nicotinate D-ribonucleoside <=> Nicotinate. Nicotinate D-ribonucleoside + Orthophosphate <=> Nicotinate + alpha-D-Ribose 1-phosphate + H+ (R02295, EC 2.4.2.1). Catalysed by purine-nucleoside phosphorylase: deoD.
* dGDP <=> dGTP. dGTP + Pyruvate <=> dGDP + Phosphoenolpyruvate (R01858, EC 2.7.1.40). Catalysed by pyruvate kinase: pyk.
* dGDP <=> dGMP. ATP + dGMP <=> ADP + dGDP (R02090, EC 2.7.4.8). Catalysed by guanylate kinase: gmk.
* dCDP <=> dCMP. ATP + dCMP <=> ADP + dCDP (R01665, EC 2.7.4.25). Catalysed by CMP/dCMP kinase: cmk.
* Thymidine <=> dTMP. ATP + Thymidine <=> ADP + dTMP (R01567, EC 2.7.1.21). Catalysed by thymidine kinase: QEG99_00660.
* Starch <=> Dextrin. Starch <=> Dextrin + Maltose (R02112, EC 3.2.1.1). Catalysed by maltose alpha-D-glucosyltransferase / alpha-amylase: QEG99_00470.
* Maltodextrin <=> Maltose. Maltodextrin + H2O <=> Maltose (R11262, EC 3.2.1.1). Catalysed by maltose alpha-D-glucosyltransferase / alpha-amylase: QEG99_00470.
* Maltose <=> alpha,alpha-Trehalose (R01557, EC 5.4.99.16). Catalysed by maltose alpha-D-glucosyltransferase / alpha-amylase: QEG99_00470.
* Propanoate <=> Propanoyl phosphate. ATP + Propanoate <=> ADP + Propanoyl phosphate (R01353, EC 2.7.2.1). Catalysed by acetate kinase: QEG99_02370.
* D-Tagatose 6-phosphate <=> D-Tagatose 1,6-bisphosphate. D-Tagatose 6-phosphate + ATP <=> D-Tagatose 1,6-bisphosphate + ADP (R03236, EC 2.7.1.11). Catalysed by 6-phosphofructokinase 1: pfkA.
* D-Tagatose 6-phosphate <=> D-Tagatose 1,6-bisphosphate. CTP + D-Tagatose 6-phosphate <=> CDP + D-Tagatose 1,6-bisphosphate (R03237, EC 2.7.1.11). Catalysed by 6-phosphofructokinase 1: pfkA.
* D-Tagatose 6-phosphate <=> D-Tagatose 1,6-bisphosphate. UTP + D-Tagatose 6-phosphate <=> UDP + D-Tagatose 1,6-bisphosphate (R03238, EC 2.7.1.11). Catalysed by 6-phosphofructokinase 1: pfkA.
* D-Tagatose 6-phosphate <=> D-Tagatose 1,6-bisphosphate. ITP + D-Tagatose 6-phosphate <=> IDP + D-Tagatose 1,6-bisphosphate (R03239, EC 2.7.1.11). Catalysed by 6-phosphofructokinase 1: pfkA.
* Glycerone <=> Glycerone phosphate. Phosphoenolpyruvate + Glycerone <=> Pyruvate + Glycerone phosphate (R01012, EC 2.7.1.121). Catalysed by phosphoenolpyruvate---glycerone phosphotransferase subunit DhaK: dhaK (QEG99_01740); phosphoenolpyruvate---glycerone phosphotransferase subunit DhaL: dhaL (QEG99_01745).
* 3'-Phosphoadenylyl sulfate <=> Adenylyl sulfate. 3'-Phosphoadenylyl sulfate + H2O <=> Adenylyl sulfate + Orthophosphate (R00508, EC 3.1.3.7). Catalysed by bifunctional oligoribonuclease and PAP phosphatase NrnA: QEG99_00415.
* sn-Glycerol 3-phosphate <=> Glycerol. ATP + Glycerol <=> ADP + sn-Glycerol 3-phosphate (R00847, EC 2.7.1.30). Catalysed by glycerol kinase: glpK (QEG99_01730).
* sn-Glycerol 3-phosphate <=> 1-Acyl-sn-glycerol 3-phosphate. Acyl phosphate + sn-Glycerol 3-phosphate <=> 1-Acyl-sn-glycerol 3-phosphate + Orthophosphate (R12241, EC 2.3.1.275). Catalysed by acyl phosphate:glycerol-3-phosphate acyltransferase: plsY (QEG99_02540).
* N-Acetyl-D-glucosamine 6-phosphate <=> D-Glucosamine 6-phosphate. N-Acetyl-D-glucosamine 6-phosphate + H2O <=> D-Glucosamine 6-phosphate + Acetate (R02059, EC 3.5.1.25). Catalysed by N-acetylglucosamine-6-phosphate deacetylase: QEG99_00270.
* CDP-diacylglycerol <=> Phosphatidylglycerophosphate. CDP-diacylglycerol + sn-Glycerol 3-phosphate <=> CMP + Phosphatidylglycerophosphate (R01801, EC 2.7.8.5). Catalysed by CDP-diacylglycerol---glycerol-3-phosphate 3-phosphatidyltransferase: pgsA (QEG99_00810).
* Peptide <=> L-Proline. Peptide + H2O <=> L-Proline + Peptide (R00135, EC 3.4.11.5). Catalysed by proline iminopeptidase: pip (QEG99_00375), pip (QEG99_00380).
* L-Asparagine <=> L-Aspartate. ATP + L-Aspartate + Ammonia <=> AMP + Diphosphate + L-Asparagine (R00483, EC 6.3.1.1). Catalysed by aspartate--ammonia ligase: asnA (QEG99_00350).
* Nicotinamide-beta-riboside <=> Nicotinamide. Nicotinamide-beta-riboside + Orthophosphate <=> Nicotinamide + alpha-D-Ribose 1-phosphate (R02294, EC 2.4.2.1). Catalysed by purine-nucleoside phosphorylase: deoD.
* Deoxycytidine <=> Deoxyuridine. Deoxycytidine + H2O <=> Deoxyuridine + Ammonia (R02485, EC 3.5.4.5). Catalysed by cytidine deaminase: cdd.
* Deoxyuridine <=> dUMP. ATP + Deoxyuridine <=> ADP + dUMP (R02099, EC 2.7.1.21). Catalysed by thymidine kinase: QEG99_00660.
* Deoxyuridine <=> Uracil. Deoxyuridine + Orthophosphate <=> Uracil + 2-Deoxy-D-ribose 1-phosphate (R02484, EC 2.4.2.1). Catalysed by purine-nucleoside phosphorylase: deoD.
* Mannitol <=> D-Mannitol 1-phosphate. Protein N(pi)-phospho-L-histidine + Mannitol <=> Protein histidine + D-Mannitol 1-phosphate (R02704, EC 2.7.1.197). Catalysed by mannitol PTS system EIICBA or EIICB component: QEG99_04150.
* 2-Deoxy-D-ribose 1-phosphate <=> 2-Deoxy-D-ribose 5-phosphate (R02749, EC 5.4.2.7). Catalysed by phosphopentomutase: QEG99_02360.
* 2-Deoxy-D-ribose 5-phosphate <=> D-Glyceraldehyde 3-phosphate. 2-Deoxy-D-ribose 5-phosphate <=> D-Glyceraldehyde 3-phosphate + Acetaldehyde (R01066, EC 4.1.2.4). Catalysed by deoxyribose-phosphate aldolase: deoC (QEG99_00825).
* D-Allose 6-phosphate <=> D-Allulose 6-phosphate (R09030, EC 5.3.1.6). Catalysed by ribose 5-phosphate isomerase B: rpiB.
* Glutaminyl-tRNA <=> L-Glutamyl-tRNA(Gln). Glutaminyl-tRNA + L-Glutamate + Orthophosphate + ADP <=> L-Glutamyl-tRNA(Gln) + L-Glutamine + ATP + H2O (R03905, EC 6.3.5.7). Catalysed by aspartyl-tRNA(Asn)/glutamyl-tRNA(Gln) amidotransferase subunit B: gatB (QEG99_03625).
* L-Glutamyl-tRNA(Gln) <=> L-Glutamate. ATP + L-Glutamate + tRNA(Gln) <=> AMP + Diphosphate + L-Glutamyl-tRNA(Gln) (R03651, EC 6.1.1.24). Catalysed by nondiscriminating glutamyl-tRNA synthetase: gltX.
* L-Selenomethionine <=> Selenomethionyl-tRNA(Met). ATP + L-Selenomethionine + tRNA(Met) <=> AMP + Diphosphate + Selenomethionyl-tRNA(Met) (R04773, EC 6.1.1.10). Catalysed by methionyl-tRNA synthetase: metG (QEG99_01385).
* (R)-Lipoate <=> Lipoyl-AMP. ATP + (R)-Lipoate <=> Diphosphate + Lipoyl-AMP (R07770, EC 6.3.1.20). Catalysed by lipoate---protein ligase: QEG99_00400.
* (R)-Lipoate <=> Enzyme N6-(lipoyl)lysine. ATP + (R)-Lipoate + [Lipoyl-carrier protein]-L-lysine <=> Protein N6-(lipoyl)lysine + AMP + Diphosphate (R11143, EC 6.3.1.20). Catalysed by lipoate---protein ligase: QEG99_00400.
* Acyl-[acyl-carrier protein] <=> Acyl phosphate. Acyl-[acyl-carrier protein] + Orthophosphate <=> Acyl phosphate + Acyl-carrier protein (R12240, EC 2.3.1.274). Catalysed by phosphate acyltransferase: plsX (QEG99_02630).
* (R)-Lipoate <=> Lipoylprotein. ATP + (R)-Lipoate + Glycine cleavage system H <=> Lipoylprotein + AMP + Diphosphate (R12433, EC 6.3.1.20). Catalysed by lipoate---protein ligase: QEG99_00400.
* Dihydrolipoate <=> Dihydrolipoyl-AMP. ATP + Dihydrolipoate <=> Dihydrolipoyl-AMP + Diphosphate (R12434). Catalysed by lipoate---protein ligase: QEG99_00400.

[Other genes on the map]
* atpF (QEG99_02105): F-type H+-transporting ATPase subunit b [K02109]
* atpE (QEG99_02110): F-type H+-transporting ATPase subunit c [K02110]
* atpG (QEG99_02090): F-type H+-transporting ATPase subunit gamma [K02115]
* nagB (QEG99_00265): glucosamine-6-phosphate deaminase [K02564; EC 3.5.99.6]

[Modules complete in this genome]
* Glycolysis, core module involving three-carbon compounds (M00002)
* Glycolysis (Embden-Meyerhof pathway), glucose => pyruvate (M00001)
* UDP-Glc biosynthesis, Glc => UDP-Glc (M00549)
* F-type ATPase, prokaryotes and chloroplasts (M00157)
* Phosphate acetyltransferase-acetate kinase pathway, acetyl-CoA => acetate (M00579)
